6-hydroxymethyl-dihydropterin diphosphate biosynthesis IV (Plasmodium) in Blautia producta
Subsystem of YL58 (AGStecher/OMM12-Resource), a genome-scale metabolic model of Blautia producta. It holds 5 reactions and 1 gene.

reaction | equation | compartment | EC | gene rule | PMID
rxn00299_c0: GTP 7,8-8,9-dihydrolase | H2O + GTP => 2 H+ + Formate + 7,8-Dihydroneopterin 3'-triphosphate | cytosol | 3.5.4.16 | QQQ94484_1 | -
rxn03419_c0: formamidopyrimidine nucleoside triphosphate amidohydrolase | H2O + Formamidopyrimidine nucleoside triphosphate <=> H+ + Formate + 2,5-Diaminopyrimidine nucleoside triphosphate | cytosol | 3.5.4.16 | QQQ94484_1 | -
rxn03421_c0: 2,5-Diaminopyrimidine nucleoside triphosphate mutase | 2,5-Diaminopyrimidine nucleoside triphosphate <=> 2,5-Diamino-6-(5'-triphosphoryl-3',4'-trihydroxy-2'-oxopentyl)- amino-4-oxopyrimidine | cytosol | 3.5.4.16 | QQQ94484_1 | -
rxn03174_c0: 2-Amino-4-hydroxy-6-(erythro-1,2,3-trihydroxypropyl) dihydropteridine triphosphate hydrolase | 2,5-Diamino-6-(5'-triphosphoryl-3',4'-trihydroxy-2'-oxopentyl)- amino-4-oxopyrimidine => H2O + 7,8-Dihydroneopterin 3'-triphosphate | cytosol | 3.5.4.16 | QQQ94484_1 | -
rxn00302_c0: GTP 8,9-hydrolase | H2O + GTP => H+ + Formamidopyrimidine nucleoside triphosphate | cytosol | 3.5.4.16 | QQQ94484_1 | -